KBase model GCF_000226625.1: Riboflavin metabolism
Organism: Taylorella asinigenitalis MCE3
9 reactions and 5 genes.
The model file names no subsystems; reactions are grouped by the subsystem or pathway that their identifiers have in BiGG, VMH, KEGG or MetaCyc, so a group may be only a fragment of its pathway.

1. D-ribulose 5-phosphate formate-lyase (L-3,4-dihydroxybutan-2-one 4-phosphate-forming), EC 4.1.99.12
   D-Ribulose5-phosphate => Formate + H+ + 3-4-dihydroxy-2-butanone4-phosphate  (cytosol)
   Genes: TASI_RS01695

2. 5-amino-6-(D-ribitylamino)uracil butanedionetransferase, EC 2.5.1.78
   4--1-D-Ribitylamino-5-aminouracil + 3-4-dihydroxy-2-butanone4-phosphate <=> 2 H2O + Phosphate + H+ + 6-7-Dimethyl-8--1-D-ribityllumazine  (cytosol)
   Genes: TASI_RS01700

3. 6,7-Dimethyl-8-(1-D-ribityl)lumazine:6,7-dimethyl-8-(1-D-ribityl)lumazine 2,3-butanediyltransferase, EC 2.5.1.9
   H+ + 2 6-7-Dimethyl-8--1-D-ribityllumazine => Riboflavin + 4--1-D-Ribitylamino-5-aminouracil  (cytosol)
   Genes: TASI_RS06655

4. ATP:riboflavin 5'-phosphotransferase, EC 2.7.1.26
   ATP + Riboflavin <=> ADP + FMN + H+  (cytosol)
   Genes: TASI_RS05315

5. ATP:FMN adenylyltransferase, EC 2.7.7.2
   ATP + FMN => PPi + FAD  (cytosol)
   Genes: TASI_RS05315

6. GTP 7,8-8,9-dihydrolase (diphosphate-forming), EC 3.5.4.25
   3 H2O + GTP => PPi + Formate + 3 H+ + 2,5-Diamino-6-(5'-phosphoribosylamino)-4-pyrimidineone  (cytosol)
   Genes: TASI_RS01695

7. 2,5-Diamino-6-hydroxy-4-(5-phosphoribosylamino)-pyrimidine 2-aminohydrolase, EC 3.5.4.26
   H2O + H+ + 2,5-Diamino-6-(5'-phosphoribosylamino)-4-pyrimidineone => NH3 + 5-Amino-6--5-phosphoribosylaminouracil  (cytosol)
   Genes: TASI_RS06660

8. 5-amino-6-(5-phosphoribitylamino)uracil:NADP+ 1'-oxidoreductase, EC 1.1.1.193
   NADP + 5-Amino-6--5-phosphoribitylaminouracil <=> NADPH + H+ + 5-Amino-6--5-phosphoribosylaminouracil  (cytosol)
   Genes: TASI_RS06660

9. pyrimidine phosphatase, EC 3.1.3.-, 3.1.3.104
   H2O + 5-Amino-6--5-phosphoribitylaminouracil => Phosphate + 4--1-D-Ribitylamino-5-aminouracil  (cytosol)

Genes: TASI_RS01695, TASI_RS05315, TASI_RS01700, TASI_RS06655, TASI_RS06660